De Novo Triacylglycerol Biosynthesis TG(20:4(5Z,8Z,11Z,14Z)/22:2(13Z,16Z)/18:4(6Z,9Z,12Z,15Z)) (PW158839)

Organism: Bos taurus
Category: Metabolic
Propagated by homology from PW025765

Summary:
A triglyceride (TG, triacylglycerol, TAG, or triacylglyceride) is an ester derived from glycerol and three fatty acids. Triglycerides are the main constituents of body fat in humans and other animals, as well as vegetable fat. They are also present in the blood to enable the bidirectional transference of adipose fat and blood glucose from the liver, and are a major component of human skin oils. (Wikipedia) De novo biosynthesis of triglycerides is also known as the phosphatidic acid pathway, and it is mainly associated with the liver and adipose tissue. All membrane-localized enzymes are coloured dark green in the image. First, dihydroxyacetone phosphate (or glycerone phosphate) from glycolysis is used by the cytosolic enzyme glycerol-3-phosphate dehydrogenase [NAD(+)] to synthesize sn-glycerol 3-phosphate. Second, the mitochondrial outer membrane enzyme glycerol-3-phosphate acyltransferase esterifies an acyl-group to the sn-1 position of sn-glycerol 3-phosphate to form 1-acyl-sn-glycerol 3-phosphate (lysophosphatidic acid or LPA). The next three steps are localized to the endoplasmic reticulum membrane. The enzyme 1-acyl-sn-glycerol-3-phosphate acyltransferase converts LPA into phosphatidic acid (1,2-diacyl-sn-glycerol 3-phosphate) by esterifying an acyl-group to the sn-2 position of the glycerol backbone. Next, magnesium-dependent phosphatidate phosphatase catalyzes the conversion of phosphatidic acid into diacylglycerol. Last, the enzyme diacylglycerol O-acyltransferase synthesizes triacylglycerol from diacylglycerol and a fatty acyl-CoA.

Reactions among these elements:
1. Dihydroxyacetone phosphate + NADH => Glycerol 3-phosphate + NAD; catalysed by Glycerol-3-phosphate dehydrogenase [NAD(+)], cytoplasmic (GPD1)
2. Arachidonyl-CoA + Glycerol 3-phosphate => Coenzyme A + LysoPA(20:4(5Z,8Z,11Z,14Z)/0:0); catalysed by Glycerol-3-phosphate acyltransferase (GNPAT)
3. LysoPA(20:4(5Z,8Z,11Z,14Z)/0:0) + Docosadienoyl-CoA => Coenzyme A + PA(20:4(5Z,8Z,11Z,14Z)/22:2(13Z,16Z)); catalysed by 1-Acyl-sn-glycerol-3-phosphate acyltransferase (AGPAT1)
4. PA(20:4(5Z,8Z,11Z,14Z)/22:2(13Z,16Z)) + Water => DG(20:4(5Z,8Z,11Z,14Z)/22:2(13Z,16Z)/0:0) + Phosphate; catalysed by Phosphatidate phosphatase
5. DG(20:4(5Z,8Z,11Z,14Z)/22:2(13Z,16Z)/0:0) + Stearidonoyl-CoA => TG(20:4(5Z,8Z,11Z,14Z)/22:2(13Z,16Z)/18:4(6Z,9Z,12Z,15Z)) + Coenzyme A; catalysed by Diacylglycerol O-acyltransferase

Proteins:
Glycerol-3-phosphate dehydrogenase [NAD(+)], cytoplasmic (GPD1, Q5EA88)

Metabolites:
Arachidonyl-CoA; Coenzyme A; DG(20:4(5Z,8Z,11Z,14Z)/22:2(13Z,16Z)/0:0); Dihydroxyacetone phosphate; Docosadienoyl-CoA; Glycerol 3-phosphate; Hydrogen Ion; LysoPA(20:4(5Z,8Z,11Z,14Z)/0:0); NAD; NADH; PA(20:4(5Z,8Z,11Z,14Z)/22:2(13Z,16Z)); Phosphate; Stearidonoyl-CoA; TG(20:4(5Z,8Z,11Z,14Z)/22:2(13Z,16Z)/18:4(6Z,9Z,12Z,15Z)); Water